Arginine and proline metabolism in Helicobacter pylori Shi169
Subsystem of 1163741.3 (emmamglass/PATHGENN), a genome-scale metabolic model of Helicobacter pylori Shi169. It holds 17 reactions and 14 genes.
The model file names no subsystems; reactions are grouped by the subsystem or pathway that their identifiers have in BiGG, VMH, KEGG or MetaCyc, so a group may be only a fragment of its pathway.
Gene identifiers with a prefix, such as hhq:HPSH169_03445, appear to be sequence matches in KEGG and can belong to other species.

- 2-Oxoglutarate + (2S,4R)-2-amino-4-hydroxypentanedioate <=> L-Glutamate + (2R)-2-hydroxy-4-oxopentanedioate in the cytosol. L-erythro-4-Hydroxyglutamate:2-oxoglutarate aminotransferase (EC 2.6.1.1, 2.6.1.23), encoded by hhq:HPSH169_03445.
- L-Glutamate5-semialdehyde + H2O + NAD <=> NADH + L-Glutamate + 2 H+ in the cytosol. L-Glutamate 5-semialdehyde:NAD+ oxidoreductase (EC 1.2.1.88, 1.5.1.12), encoded by hhq:HPSH169_00275.
- L-Arginine + H+ <=> Agmatine + CO2 in the cytosol. ARGDC (EC 4.1.1.19), encoded by hhq:HPSH169_05100.
- H2O + Agmatine => NH3 + N-Carbamoylputrescine in the cytosol. AGMATINE-DEIMINASE-RXN (EC 3.5.3.12), encoded by hhq:HPSH169_00225.
- N-Carbamoylputrescine + H2O + 2 H+ => CO2 + NH3 + Putrescine in the cytosol. N-Carbamoylputrescine amidohydrolase (EC 3.5.1.53), encoded by hhq:HPSH169_03885.
- L-Proline + NADP <=> 1-Pyrroline-5-carboxylate + NADPH + 2 H+ in the cytosol. 1-pyrroline-5-carboxylate reductase (EC 1.5.1.2), encoded by hhq:HPSH169_05725.
- NAD + L-Proline <=> NADH + 2 H+ + 1-Pyrroline-5-carboxylate in the cytosol. 1-pyrroline-5-carboxylate reductase (EC 1.5.1.2), encoded by hhq:HPSH169_05725.
- trans-4-Hydroxy-L-proline + NAD <=> 3-Hydroxy-L-1-pyrroline-5-carboxylate + NADH + 2 H+ in the cytosol. HPROa (EC 1.5.1.2), encoded by hhq:HPSH169_05725.
- NADP + trans-4-Hydroxy-L-proline <=> NADPH + 2 H+ + 3-Hydroxy-L-1-pyrroline-5-carboxylate in the cytosol. L-hydroxyproline dehydrogenase (NADP) (EC 1.5.1.2), encoded by hhq:HPSH169_05725.
- Creatinine + H2O + H+ <=> N-Methylhydantoin + NH3 in the cytosol. Creatinine iminohydrolase (EC 3.5.4.1, 3.5.4.21), encoded by loki:Lokiarch_40350.
- 2 H2O + N-Methylhydantoin + ATP => N-Carbamoylsarcosine + ADP + Phosphate + 2 H+ in the cytosol. N-Methylimidazolidine-2,4-dione amidohydrolase (ATP-hydrolysing) (EC 3.5.2.14), encoded by bts:Btus_1120 or hps:HPSH_03375.
- 4-Guanidinobutanamide + H2O => 4-Guanidinobutanoate + NH3 in the cytosol. 4-Guanidinobutanamide amidohydrolase (EC 3.5.1.4), encoded by hhp:HPSH112_01770 or vei:Veis_0353.
- H2O + L-Arginine <=> Ornithine + Urea in the cytosol. ARGINASE-RXN (EC 3.5.3.1), encoded by hhq:HPSH169_07600.
- L-Proline => D-Proline in the cytosol. Proline Racemase (EC 5.1.1.4), encoded by hdi:HDIA_0807.
- (2S)-2-amino-5-[(3-aminopropyl)amino]pentanoate + H+ => CO2 + Spermidine in the cytosol. carboxyspermidine carboxy-lyase (spermidine-forming) (EC 4.1.1.-, 4.1.1.96), encoded by hhq:HPSH169_00095.
- (2S)-2-amino-4-[(3-aminopropyl)amino]butanoate + H+ => Bis(3-aminopropyl)amine + CO2 in the cytosol. carboxynorspermidine carboxy-lyase (norspermidine-forming) (EC 4.1.1.-, 4.1.1.96), encoded by hhq:HPSH169_00095.
- 4-Hydroxy-L-glutamate + NADH + 2 H+ <=> L-4-Hydroxyglutamatesemialdehyde + H2O + NAD in the cytosol. L-erythro-4-Hydroxyglutamate:NAD+ oxidoreductase (EC 1.5.1.12, 1.5.99.8), encoded by hhq:HPSH169_00275.